Streptomycin biosynthesis - Cardinium endosymbiont of Oedothorax gibbosus
KEGG pathway ceng00521
Organism: Cardinium endosymbiont of Oedothorax gibbosus (Prokaryotes > Bacteria > Bacteroidota > Cardinium)
Genes are placed on KEGG's reference pathway by orthology. The organism may not use every step.
Only part of this genome's gene assignments is listed here.
Class: Metabolism > Biosynthesis of other secondary metabolites

Streptomycin is an aminocyclitol-aminoglycoside antibiotic produced by Streptomyces griseus. Streptomycin consists of aminocyclitol (streptidine), 6-deoxyhexose (streptose), and N-methyl-L-glucosamine moieties, which are formed by independent biosynthetic pathways. All of the moieties are derived from D-glucose. The streptidine moiety is synthesized via myo-inositol, which is then oxidized at C-1 and transaminated to give scyllo-inosamine. After phosphorylation, the compound is transamidinated by arginine. The same procedure is repeated at the C-3 position. The streptose moiety is made from D-glucose via a dTDP-glucose pathway. The exact biosynthetic route for the N-methyl-L-glucosamine moiety is unknown, though the biosynthetic gene cluster have been proposed.

dTDP-L-Rha biosynthesis, Glc-1P => dTDP-L-Rha (module M00793, partly present):
(1) D-Glucose 1-phosphate => dTDP-glucose. Reaction R02328.
(2) dTDP-glucose => dTDP-4-oxo-6-deoxy-D-glucose. dTDP-glucose <=> dTDP-4-oxo-6-deoxy-D-glucose + H2O (R06513, EC 4.2.1.46). Catalysed by dTDP-glucose 4,6-dehydratase: rffG (CAOE_0329).
(3) dTDP-4-oxo-6-deoxy-D-glucose <=> dTDP-4-dehydro-beta-L-rhamnose (R06514, EC 5.1.3.13). Catalysed by dTDP-4-dehydrorhamnose 3,5-epimerase: rfbC (CAOE_0012).
(4) dTDP-4-dehydro-beta-L-rhamnose => dTDP-L-rhamnose. dTDP-L-rhamnose + NADP+ <=> dTDP-4-dehydro-beta-L-rhamnose + NADPH + H+ (R02777, EC 1.1.1.133). Catalysed by dTDP-4-dehydrorhamnose reductase: rfbD (CAOE_0404).
